Model Exported from COBRA Toolbox (hongzhonglu/yeast_GEM_multi_omics_analysis): Biotin metabolism
Organism: Saccharomyces cerevisiae S288C
3 reactions and 2 genes.

- H+ + L-alanine + pimeloyl-CoA => 8-amino-7-oxononanoate + CO2 + CoA in the cytoplasm. 8-amino-7-oxononanoate synthase, no gene assigned. model.S(601,77) curated (PR #222)
- ATP + biotin + H+ => biotinyl-5'-AMP + diphosphate in the cytoplasm. biotin-[acetyl-CoA-carboxylase] ligase, encoded by BPL1 [YDL141W].
- 7,8-diaminononanoate + ATP + CO2 <=> ADP + dethiobiotin + 3 H+ + phosphate in the cytoplasm. dethiobiotin synthase, encoded by BIO4 [YNR057C].